One subsystem of Lactobacillus reuteri strain 105o (Tjmoutinho/Lactobacillus), a genome-scale metabolic model of Limosilactobacillus reuteri: 4 reactions and 3 genes.
The model file names no subsystems; reactions are grouped by the subsystem or pathway that their identifiers have in BiGG, VMH, KEGG or MetaCyc, so a group may be only a fragment of its pathway.

1. rxn04779, EC 3.5.4.-
   H2O + H+ + Cyromazine <=> NH3 + N-Cyclopropylammeline  (cytosol)
   Genes: 1598_._337_._peg_._1608

2. rxn04780, EC 3.5.4.-
   H2O + H+ + N-Cyclopropylammeline <=> NH3 + N-Cyclopropylammelide  (cytosol)
   Genes: 1598_._337_._peg_._1608

3. rxn04781, EC 3.5.4.-
   H2O + H+ + N-Cyclopropylammelide <=> Cyanuric acid + Cyclopropylamine  (cytosol)
   Genes: 1598_._337_._peg_._1608

4. biuret amidohydrolase, EC 3.5.1.84
   H2O + Biuret <=> NH3 + Allophanate  (cytosol)
   Genes: 1598_._337_._peg_._1622 or 1598_._337_._peg_._948

Subsystem: Atrazine degradation